A KEGG organism pathway
Organism: Halomonas sp. KO116 (Prokaryotes > Bacteria > other Gammaproteobacteria > Halomonas)
Derived from the reference map by orthology, which does not show that the pathway is active here.

Reaction sequence 1
Step 1: Oxaloacetate + Propanoyl-CoA <=> 2-Methylcitrate. 2-Methylcitrate + CoA <=> Propanoyl-CoA + Oxaloacetate + H2O (R00931, EC 2.3.3.5). Catalysed by 2-methylcitrate synthase: KO116_02848.
Step 2: 2-Methylcitrate => 2-Methyl-trans-aconitate. 2-Methylcitrate <=> 2-Methyl-trans-aconitate + H2O (R11263, EC 4.2.1.117). Catalysed by 2-methylcitrate dehydratase (2-methyl-trans-aconitate forming): KO116_02847.
Step 3: 2-Methyl-trans-aconitate <=> (Z)-But-2-ene-1,2,3-tricarboxylate (R11264, EC 5.3.3.-). Catalysed by 2-methylaconitate isomerase: KO116_02846.
- Alternative to steps 2-3: 2-Methylcitrate => (Z)-But-2-ene-1,2,3-tricarboxylate. 2-Methylcitrate <=> (Z)-But-2-ene-1,2,3-tricarboxylate + H2O (R04424, EC 4.2.1.79). Catalysed by 2-methylcitrate dehydratase: KO116_02845.
Step 4: (Z)-But-2-ene-1,2,3-tricarboxylate <=> (2S,3R)-3-Hydroxybutane-1,2,3-tricarboxylate. (2S,3R)-3-Hydroxybutane-1,2,3-tricarboxylate <=> (Z)-But-2-ene-1,2,3-tricarboxylate + H2O (R04425, EC 4.2.1.99). Catalysed by aconitate hydratase 2 / 2-methylisocitrate dehydratase: KO116_02038; aconitate hydratase A / 2-methylisocitrate dehydratase: KO116_00916.
Step 5: (2S,3R)-3-Hydroxybutane-1,2,3-tricarboxylate <=> Succinate. (2S,3R)-3-Hydroxybutane-1,2,3-tricarboxylate <=> Pyruvate + Succinate (R00409, EC 4.1.3.30). Catalysed by isocitrate/methylisocitrate lyase: KO116_03113; methylisocitrate lyase: KO116_02849.
Step 6: Succinate => Fumarate. Quinone + Succinate <=> Hydroquinone + Fumarate (R02164, EC 1.3.5.1). Catalysed by succinate dehydrogenase flavoprotein subunit: KO116_03168; succinate dehydrogenase iron-sulfur subunit: KO116_03167; succinate dehydrogenase cytochrome b subunit: KO116_03170; succinate dehydrogenase membrane anchor subunit: KO116_03169; succinate dehydrogenase flavoprotein subunit: KO116_00677; succinate dehydrogenase iron-sulfur subunit: KO116_00678; succinate dehydrogenase subunit C: KO116_00679; succinate dehydrogenase subunit D: KO116_00680.
Step 7: Fumarate => (S)-Malate. (S)-Malate <=> Fumarate + H2O (R01082, EC 4.2.1.2). Catalysed by fumarate hydratase, class I: KO116_02274; fumarate hydratase, class II: KO116_02009.
Step 8: (S)-Malate => Oxaloacetate. (S)-Malate + NAD+ <=> Oxaloacetate + NADH + H+ (R00342, EC 1.1.1.37). Catalysed by malate dehydrogenase: KO116_00954.

Reaction sequence 2 (genes listed for only part of it)
Step 1: S,S-Dimethyl-beta-propiothetin => Dimethyl sulfide + 3-Hydroxypropanoate. Reaction R13452. No gene is listed for this step.
Step 2: 3-Hydroxypropanoate <=> 3-Oxopropanoate (R13457). Catalysed by 3-hydroxypropionate dehydrogenase: KO116_01351.
Step 3: 3-Oxopropanoate => Acetyl-CoA. 3-Oxopropanoate + CoA + NAD+ <=> Acetyl-CoA + CO2 + NADH + H+ (R00705, EC 1.2.1.18, 1.2.1.27). Catalysed by malonate-semialdehyde dehydrogenase (acetylating) / methylmalonate-semialdehyde dehydrogenase: KO116_00596, KO116_00687, KO116_01350, KO116_01414, KO116_02347. Alternatively: 3-Oxopropanoate + CoA + NADP+ <=> Acetyl-CoA + CO2 + NADPH + H+ (R00706, EC 1.2.1.18). Catalysed by malonate-semialdehyde dehydrogenase (acetylating) / methylmalonate-semialdehyde dehydrogenase: KO116_00596, KO116_00687, KO116_01350, KO116_01414, KO116_02347.

Further reactions
- Propenoyl-CoA <=> 3-Hydroxypropionyl-CoA. 3-Hydroxypropionyl-CoA <=> Propenoyl-CoA + H2O (R03045, EC 4.2.1.17). Catalysed by 3-hydroxyacyl-CoA dehydrogenase / enoyl-CoA hydratase / 3-hydroxybutyryl-CoA epimerase / enoyl-CoA isomerase: KO116_01769.
- Propanoyl-CoA <=> Propionyladenylate. Propionyladenylate + CoA <=> AMP + Propanoyl-CoA (R00926, EC 6.2.1.1, 6.2.1.17). Catalysed by acetyl-CoA synthetase: KO116_01089, KO116_01747; propionyl-CoA synthetase: KO116_02149.
- Propionyladenylate <=> Propanoate. ATP + Propanoate <=> Diphosphate + Propionyladenylate (R01354, EC 6.2.1.1, 6.2.1.17). Catalysed by acetyl-CoA synthetase: KO116_01089, KO116_01747; propionyl-CoA synthetase: KO116_02149.
- Thiamin diphosphate + 2-Oxobutanoate => 2-(alpha-Hydroxypropyl)thiamine diphosphate. 2-Oxobutanoate + Thiamin diphosphate <=> 2-(alpha-Hydroxypropyl)thiamine diphosphate + CO2 (R10996, EC 1.2.4.4). Catalysed by 2-oxoisovalerate dehydrogenase E1 component subunit alpha: KO116_02106; 2-oxoisovalerate dehydrogenase E1 component subunit beta: KO116_02107.
- 2-(alpha-Hydroxypropyl)thiamine diphosphate + Enzyme N6-(lipoyl)lysine <=> Enzyme N6-(S-propyldihydrolipoyl)lysine + Thiamin diphosphate (R10997, EC 1.2.4.4). Catalysed by 2-oxoisovalerate dehydrogenase E1 component subunit alpha: KO116_02106; 2-oxoisovalerate dehydrogenase E1 component subunit beta: KO116_02107.
- Enzyme N6-(S-propyldihydrolipoyl)lysine => Enzyme N6-(dihydrolipoyl)lysine + Propanoyl-CoA. Propanoyl-CoA + Enzyme N6-(dihydrolipoyl)lysine <=> CoA + Enzyme N6-(S-propyldihydrolipoyl)lysine (R10998, EC 2.3.1.168). Catalysed by 2-oxoisovalerate dehydrogenase E2 component (dihydrolipoyl transacylase): KO116_02108.
- Enzyme N6-(dihydrolipoyl)lysine => Enzyme N6-(lipoyl)lysine. Enzyme N6-(dihydrolipoyl)lysine + NAD+ <=> Enzyme N6-(lipoyl)lysine + NADH + H+ (R07618, EC 1.8.1.4). Catalysed by dihydrolipoyl dehydrogenase: KO116_02189, KO116_03164.
- Propanoate <=> Propanoyl-CoA. Acetyl-CoA + Propanoate <=> Acetate + Propanoyl-CoA (R00928, EC 2.8.3.1). Catalysed by propionate CoA-transferase: KO116_00184.
- Propanoate <=> Propanoyl phosphate. ATP + Propanoate <=> ADP + Propanoyl phosphate (R01353, EC 2.7.2.1). Catalysed by acetate kinase: KO116_P100011.
- Propenoyl-CoA => Propanoyl-CoA. Propanoyl-CoA + NADP+ <=> Propenoyl-CoA + NADPH + H+ (R00919, EC 1.3.1.-). Catalysed by acrylyl-CoA reductase (NADPH): KO116_P100298.
- 3-Oxopropanoate <=> beta-Alanine. L-Alanine + 3-Oxopropanoate <=> Pyruvate + beta-Alanine (R00907, EC 2.6.1.18). Catalysed by beta-alanine--pyruvate transaminase: KO116_00685.
- beta-Alanine <=> 3-Oxopropanoate. beta-Alanine + 2-Oxoglutarate <=> 3-Oxopropanoate + L-Glutamate (R00908, EC 2.6.1.19). Catalysed by 4-aminobutyrate aminotransferase / (S)-3-amino-2-methylpropionate transaminase / 5-aminovalerate transaminase: KO116_00657, KO116_03605.
- Acetyl-CoA => Malonyl-CoA. ATP + Acetyl-CoA + HCO3- <=> ADP + Orthophosphate + Malonyl-CoA (R00742, EC 6.4.1.2). Catalysed by acetyl-CoA carboxylase, biotin carboxylase subunit: KO116_02414; acetyl-CoA carboxylase carboxyl transferase subunit alpha: KO116_03776; acetyl-CoA carboxylase carboxyl transferase subunit beta: KO116_01987; acetyl-CoA carboxylase biotin carboxyl carrier protein: KO116_02413.
- Malonyl-CoA => Acetyl-CoA. Malonyl-CoA <=> Acetyl-CoA + CO2 (R00233, EC 4.1.1.9). Catalysed by malonyl-CoA decarboxylase: KO116_00761.
- (S)-Methylmalonate semialdehyde => Propanoyl-CoA. (S)-Methylmalonate semialdehyde + CoA + NAD+ <=> Propanoyl-CoA + CO2 + NADH + H+ (R00935, EC 1.2.1.27). Catalysed by malonate-semialdehyde dehydrogenase (acetylating) / methylmalonate-semialdehyde dehydrogenase: KO116_00596, KO116_00687, KO116_01350, KO116_01414, KO116_02347.
- Succinate <=> Succinyl-CoA. ATP + Succinate + CoA <=> ADP + Orthophosphate + Succinyl-CoA (R00405, EC 6.2.1.5). Catalysed by succinyl-CoA synthetase alpha subunit: KO116_03162; succinyl-CoA synthetase beta subunit: KO116_03163.
- Glycerone phosphate => Methylglyoxal. Glycerone phosphate <=> Methylglyoxal + Orthophosphate (R01016, EC 4.2.3.3). Catalysed by methylglyoxal synthase: KO116_01818.
- (S)-Lactate <=> Lactoyl-CoA. Lactoyl-CoA + Propanoate <=> (S)-Lactate + Propanoyl-CoA (R01449, EC 2.8.3.1). Catalysed by propionate CoA-transferase: KO116_00184.

Compounds on the reference map, across all species
Acetyl-CoA; Oxaloacetate; Succinate; Thiamin diphosphate; Malonyl-CoA; Succinyl-CoA; beta-Alanine; Propanoyl-CoA; 2-Oxobutanoate; Glycerone phosphate; Propanoate; (S)-Lactate; 3-Oxopropanoate; (S)-Lactaldehyde; Propanal; Acrylic acid; Methylglyoxal; Propane-1,2-diol; (S)-Methylmalonyl-CoA; Propynoate; Lactoyl-CoA; Propenoyl-CoA; 3-Hydroxypropanoate; (R)-Methylmalonyl-CoA; Methylmalonate; 2-Methylcitrate; beta-Alanyl-CoA; Propanoyl phosphate; (Z)-But-2-ene-1,2,3-tricarboxylate; (2S,3R)-3-Hydroxybutane-1,2,3-tricarboxylate; Hydroxyacetone; 3-Hydroxypropionyl-CoA; Propane-1-ol; Propionyladenylate; 2-Hydroxybutanoic acid; 3-Oxopropionyl-CoA; (S)-Methylmalonate semialdehyde; Enzyme N6-(lipoyl)lysine; Enzyme N6-(dihydrolipoyl)lysine; 2-(alpha-Hydroxypropyl)thiamine diphosphate; Enzyme N6-(S-propyldihydrolipoyl)lysine; 2-Methyl-trans-aconitate

The pathway described above: Propanoate metabolism - Halomonas sp. KO116
KEGG pathway hak00640
Class: Metabolism > Carbohydrate metabolism

Modules complete in this genome
- Methylcitrate cycle (M00982)

Related pathways
- Glycolysis / Gluconeogenesis; Citrate cycle (TCA cycle); Glycine, serine and threonine metabolism; Cysteine and methionine metabolism; Valine, leucine and isoleucine degradation; beta-Alanine metabolism; Pyruvate metabolism; C5-Branched dibasic acid metabolism; Pantothenate and CoA biosynthesis
